One subsystem of AGORA2 Lactobacillus casei 21 1, a genome-scale metabolic model of Lactobacillus casei 21 1, version 2.01: 19 reactions and 19 genes.
Reactions are grouped by the subsystem they have in other AGORA2 strains.

1. 5-Formyltetrahydrofolate:L-glutamate N-formiminotransferase
   5-formyltetrahydrofolate(2-) + L-glutamate <=> H+ + N-Formyl-L-glutamate + 5,6,7,8-Tetrahydrofolate  (cytoplasm)
   Genes: LCA211_RS07310 or WP_050553403.1

2. Dihydrofolate Reductase, EC 1.5.1.3
   7,8-Dihydrofolate + H+ + NADPH <=> NADP+ + 5,6,7,8-Tetrahydrofolate  (cytoplasm)
   Genes: 1051651.3.1434_12.peg

3. TetrahydrofolateL-glutamate gamma-ligase (ADP-forming), EC 6.3.2.17
   ATP + L-glutamate + 5,6,7,8-Tetrahydrofolate => ADP + H+ + phosphate + Tetrahydrofolyl-[Glu](2)  (cytoplasm)
   Genes: 1051651.3.1292_11_19.peg

4. Formate-Tetrahydrofolate Ligase, EC 6.3.2.17
   ATP + Formate + 5,6,7,8-Tetrahydrofolate => 10-Formyltetrahydrofolate + ADP + phosphate  (cytoplasm)
   Genes: LCA211_RS05350 or WP_003570898.1

5. Folylpolyglutamate Synthetase (10Fthf), EC 6.3.2.17
   10-Formyltetrahydrofolate + ATP + 4 L-glutamate => 10-formyltetrahydrofolate-[Glu](5) + ADP + 3 H2O + H+ + phosphate  (cytoplasm)
   Genes: LCA211_RS08780 and LCA211_RS08780

6. Methenyltetrahydrofolate Cyclohydrolase, EC 3.5.4.9
   H2O + 5,10-Methenyltetrahydrofolate <=> 10-Formyltetrahydrofolate + H+  (cytoplasm)
   Genes: LCA211_RS05350 or WP_003570898.1 or (LCA211_RS07250 and LCA211_RS07250)

7. Glutamate formiminotransferase (EC 2.1.2.5) @ Glutamate formyltransferase
   5-Formiminotetrahydrofolate + L-glutamate <=> N-Formimidoyl-L-glutamate + H+ + 5,6,7,8-Tetrahydrofolate  (cytoplasm)
   Genes: LCA211_RS07310 or WP_050553403.1

8. Glycine Cleavage System, EC 2.1.2.10
   Glycine + NAD+ + 5,6,7,8-Tetrahydrofolate => CO2 + 5,10-Methylenetetrahydrofolate + NADH + Ammonium  (cytoplasm)
   Genes: WP_003565971.1 or LCA211_RS06745

9. methylenetetrahydrofolate reductase NADPH2, EC 1.5.1.20
   5-Methyltetrahydrofolate + NADP+ <=> 2 H+ + 5,10-Methylenetetrahydrofolate + NADPH  (cytoplasm)
   Genes: LCA211_RS11680

10. Methylenetetrahydrofolate Dehydrogenase (NADP), EC 1.5.1.5
   5,10-Methylenetetrahydrofolate + NADP+ <=> 5,10-Methenyltetrahydrofolate + NADPH  (cytoplasm)
   Genes: LCA211_RS07250 and LCA211_RS07250

11. aminomethyltransferase
   5-formyltetrahydrofolate(2-) + H+ <=> H2O + 5,10-Methenyltetrahydrofolate  (cytoplasm)
   Genes: WP_003565971.1 or LCA211_RS06745

12. rxn03005
   N2-Formyl-N1-(5-phospho-D-ribosyl)glycinamide + 2 H+ + 5,6,7,8-Tetrahydrofolate <=> N1-(5-Phospho-D-ribosyl)glycinamide + H2O + 5,10-Methenyltetrahydrofolate  (cytoplasm)
   Genes: LCA211_RS06745 or WP_003565971.1

13. alkaline phosphatase (Dihydroneopterin), EC 3.1.3.1
   7,8-dihydroneopterin 3-triphosphate(4-) + 3 H2O => Dihydroneopterin + 2 H+ + 3 phosphate  (cytoplasm)
   Genes: WP_003562825.1 or WP_003562974.1

14. dihydroneopterin aldolase, EC 4.1.2.25
   Dihydroneopterin => 2-Amino-4-hydroxy-6-hydroxymethyl-7,8-dihydropteridine + glycolaldehyde  (cytoplasm)

15. dihydropteroate synthase, EC 2.5.1.15
   2-Amino-4-hydroxy-6-hydroxymethyl-7,8-dihydropteridine + 4-Aminobenzoate => Dihydropteroate + H2O  (cytoplasm)

16. dihydrofolate synthase, EC 6.3.2.12
   ATP + Dihydropteroate + L-glutamate => ADP + 7,8-Dihydrofolate + H+ + phosphate  (cytoplasm)
   Genes: 1051651.3.1292_11_19.peg

17. dihydrofolate reductase, EC 1.5.1.3
   7,8-Dihydrofolate + NADP+ <=> Folate + NADPH  (cytoplasm)
   Genes: WP_003570293.1 or LCA211_RS08170

18. Meso-diaminopimelate D-dehydrogenase, EC 1.4.1.16
   meso-2,6-Diaminoheptanedioate + H2O + NADP+ <=> H+ + L-2-Amino-6-oxopimelate + NADPH + Ammonium  (cytoplasm)
   Genes: 1051651.3.134.peg

19. 5-Formethyltetrahydrofolate Cyclo-Ligase, EC 6.3.3.2
   5-formyltetrahydrofolate(2-) + ATP => ADP + 5,10-Methenyltetrahydrofolate + phosphate  (cytoplasm)
   Genes: LCA211_RS11150 or WP_003569255.1 or WP_003571260.1

Genes: LCA211_RS07310, WP_050553403.1, WP_003562825.1, WP_003562974.1, 1051651.3.134.peg, WP_003570293.1, LCA211_RS08170, 1051651.3.1434_12.peg, 1051651.3.1292_11_19.peg, WP_003565971.1, LCA211_RS06745, LCA211_RS08780, LCA211_RS11150, WP_003569255.1, WP_003571260.1, LCA211_RS05350, WP_003570898.1, LCA211_RS11680, LCA211_RS07250

Subsystem: Folate metabolism